One subsystem of SRR9221893.asm1 (Gibbons-Lab/2021_microbiome_course_data), a genome-scale metabolic model of an organism or community that the file does not name: 20 reactions and 23 genes.
The model file names no subsystems; reactions are grouped by the subsystem or pathway that their identifiers have in BiGG, VMH, KEGG or MetaCyc, so a group may be only a fragment of its pathway.

1. ATP synthase (four protons for one ATP) (periplasm), EC 3.6.3.14
   ADP [cytosol] + 4 H+ [periplasm] + Phosphate [cytosol] <-> ATP [cytosol] + H2O [cytosol] + 3 H+ [cytosol]
   Genes: (k79_106_14 and k79_106_15) or (k79_106_13 and k79_106_14 and k79_106_15)

2. Calcium transport via ABC system, EC 3.6.3.8
   ATP [cytosol] + Calcium [extracellular space] + H2O [cytosol] -> ADP [cytosol] + Calcium [cytosol] + H+ [cytosol] + Phosphate [cytosol]
   Genes: k79_19_134 or k79_62_9

3. NADH dehydrogenase (ubiquinone-8 & 3 protons) (periplasm), EC 1.6.5.3
   4 H+ [cytosol] + Nicotinamide adenine dinucleotide - reduced [cytosol] + Ubiquinone-8 [cytosol] -> 3 H+ [periplasm] + Nicotinamide adenine dinucleotide [cytosol] + Ubiquinol-8 [cytosol]
   Genes: k79_68_103

4. NADH dehydrogenase (ubiquinone-8 )
   H+ + Nicotinamide adenine dinucleotide - reduced + Ubiquinone-8 -> Nicotinamide adenine dinucleotide + Ubiquinol-8  (cytosol)
   Genes: k79_66_78 or k79_68_103 or k79_92_173 or (k79_21_84 and k79_68_103)

5. NAD transhydrogenase, EC 1.6.1.1, 1.6.1.2, 1.6.1.3
   Nicotinamide adenine dinucleotide + Nicotinamide adenine dinucleotide phosphate - reduced -> Nicotinamide adenine dinucleotide - reduced + Nicotinamide adenine dinucleotide phosphate  (cytosol)
   Genes: k79_21_84 or k79_67_1

6. Polyphosphate kinase
   ATP + Phosphate -> ADP + Diphosphate  (cytosol)
   Genes: k79_62_88

7. Polyphosphate kinase
   ATP + Diphosphate -> ADP + Inorganic triphosphate  (cytosol)
   Genes: k79_62_88

8. Quinol monooxygenase (Ubiquinol-8)
   2 O2 + Ubiquinol-8 -> 2 H+ + 2 Superoxide anion + Ubiquinone-8  (cytosol)

9. NAD(P) transhydrogenase (periplasm), EC 1.6.1.1
   2 H+ [periplasm] + Nicotinamide adenine dinucleotide - reduced [cytosol] + Nicotinamide adenine dinucleotide phosphate [cytosol] -> 2 H+ [cytosol] + Nicotinamide adenine dinucleotide [cytosol] + Nicotinamide adenine dinucleotide phosphate - reduced [cytosol]
   Genes: k79_67_1

10. Thioredoxin reductase (NADPH), EC 1.6.4.5, 1.8.1.9
   H+ + Nicotinamide adenine dinucleotide phosphate - reduced + Oxidized thioredoxin -> Nicotinamide adenine dinucleotide phosphate + Reduced thioredoxin  (cytosol)
   Genes: k79_100_20 or k79_103_9 or k79_24_19 or k79_92_166 or k79_9_41 or (k79_100_20 and k79_103_9) or (k79_100_20 and k79_92_166) or (k79_67_1 and k79_92_166) or (k79_100_20 and k79_112_23 and k79_92_166)

11. Cytochrome oxidase bd (menaquinol-8: 2 protons) (periplasm)
   2 H+ [cytosol] + Menaquinol 8 [cytosol] + 0.5 O2 [cytosol] -> H2O [cytosol] + 2 H+ [periplasm] + Menaquinone 8 [cytosol]
   Genes: k79_21_95 and k79_21_96

12. NADH dehydrogenase (menaquinone-8 & 0 protons)
   H+ + Menaquinone 8 + Nicotinamide adenine dinucleotide - reduced -> Menaquinol 8 + Nicotinamide adenine dinucleotide  (cytosol)
   Genes: k79_68_103 or k79_92_173 or (k79_21_84 and k79_68_103) or (k79_68_102 and k79_68_103)

13. Nitrate reductase (Menaquinol-8)
   2 H+ [cytosol] + Menaquinol 8 [cytosol] + Nitrate [cytosol] -> H2O [cytosol] + 2 H+ [extracellular space] + Menaquinone 8 [cytosol] + Nitrite [cytosol]
   Genes: k79_21_86

14. NADH dehydrogenase (menaquinone-8 & 3 protons) (periplasm), EC 1.6.5.3
   4 H+ [cytosol] + Menaquinone 8 [cytosol] + Nicotinamide adenine dinucleotide - reduced [cytosol] -> 3 H+ [periplasm] + Menaquinol 8 [cytosol] + Nicotinamide adenine dinucleotide [cytosol]
   Genes: k79_68_103

15. NADPH Quinone Reductase (Menaquinone-8)
   H+ + Menaquinone 8 + Nicotinamide adenine dinucleotide phosphate - reduced -> Menaquinol 8 + Nicotinamide adenine dinucleotide phosphate  (cytosol)
   Genes: k79_68_102

16. Nitrite Reductase (NADH), EC 1.7.1.15, 1.7.1.4
   5 H+ + 3 Nicotinamide adenine dinucleotide - reduced + Nitrite -> 2 H2O + 3 Nicotinamide adenine dinucleotide + Ammonium  (cytosol)
   Genes: k79_44_16 or k79_62_68

17. NADH dehydrogenase (demethylmenaquinone-8 & 3 protons) (periplasm), EC 1.6.5.3
   2-Demethylmenaquinone 8 [cytosol] + 4 H+ [cytosol] + Nicotinamide adenine dinucleotide - reduced [cytosol] -> 2-Demethylmenaquinol 8 [cytosol] + 3 H+ [periplasm] + Nicotinamide adenine dinucleotide [cytosol]
   Genes: k79_68_103

18. Tetrathionate Dehydrogenase Demethylmenaquinol 8 periplasm
   2-Demethylmenaquinol 8 [cytosol] + Tetrathionate [periplasm] -> 2-Demethylmenaquinone 8 [cytosol] + 2 H+ [periplasm] + 2 Thiosulfate [periplasm]

19. NADH dehydrogenase (demethylmenaquinone-8 & 0 protons)
   2-Demethylmenaquinone 8 + H+ + Nicotinamide adenine dinucleotide - reduced -> 2-Demethylmenaquinol 8 + Nicotinamide adenine dinucleotide  (cytosol)
   Genes: k79_68_103 or k79_92_173 or (k79_21_84 and k79_68_103) or (k79_68_102 and k79_68_103)

20. Thiosulfate Dehydrogenase Demethylmenaquinol 8  periplasm
   2-Demethylmenaquinol 8 [cytosol] + 2 H+ [periplasm] + Thiosulfate [periplasm] -> 2-Demethylmenaquinone 8 [cytosol] + Hydrogen sulfide [periplasm] + 2 H+ [cytosol] + Sulfite [periplasm]

Genes: k79_106_14, k79_106_15, k79_106_13, k79_19_134, k79_62_9, k79_21_95, k79_21_96, k79_68_103, k79_92_173, k79_21_84, k79_68_102, k79_66_78, k79_67_1, k79_21_86, k79_44_16, k79_62_68, k79_62_88, k79_100_20, k79_103_9, k79_24_19, k79_92_166, k79_9_41, k79_112_23

Subsystem: Oxidative Phosphorylation